One subsystem of Lactobacillus salivarius strain LMG 14476 (Tjmoutinho/Lactobacillus), a genome-scale metabolic model of Ligilactobacillus salivarius: 4 reactions and 4 genes.
The model file names no subsystems; reactions are grouped by the subsystem or pathway that their identifiers have in BiGG, VMH, KEGG or MetaCyc, so a group may be only a fragment of its pathway.

1. N-Formyl-L-aspartate amidohydrolase, EC 3.5.1.15, 3.5.1.8
   H2O + N-Formyl-L-aspartate <=> L-Aspartate + Formate  (cytosol)
   Genes: 1624__SBML_DOT0SBML_DOT__peg_._1642

2. N-Formimino-L-glutamate formiminohydrolase, EC 3.5.3.8
   L-Glutamate + Formamide => H2O + N-Formimino-L-glutamate  (cytosol)
   Genes: 1624__SBML_DOT0SBML_DOT__peg_._710

3. 5-Formiminotetrahydrofolate:L-glutamate N-formiminotransferase, EC 2.1.2.5
   L-Glutamate + 5-Formiminotetrahydrofolate <=> Tetrahydrofolate + N-Formimino-L-glutamate  (cytosol)
   Genes: 1624__SBML_DOT0SBML_DOT__peg_._653

4. D-erythro-1-(Imidazol-4-yl)glycerol 3-phosphate hydro-lyase, EC 4.2.1.19
   D-erythro-imidazol-glycerol-phosphate => H2O + imidazole acetol-phosphate  (cytosol)
   Genes: 1624__SBML_DOT0SBML_DOT__peg_._453

Genes: 1624__SBML_DOT0SBML_DOT__peg_._1642, 1624__SBML_DOT0SBML_DOT__peg_._710, 1624__SBML_DOT0SBML_DOT__peg_._453, 1624__SBML_DOT0SBML_DOT__peg_._653

Subsystem: Histidine metabolism